One subsystem of E_coli_IAI1 (behzadk/ParaGEM), a genome-scale metabolic model of an organism or community that the file does not name: 12 reactions and 26 genes.
The model file names no subsystems; reactions are grouped by the subsystem or pathway that their identifiers have in BiGG, VMH, KEGG or MetaCyc, so a group may be only a fragment of its pathway.

1. Acetate kinase, EC 2.7.2.15
   Acetate + ATP <=> Acetyl phosphate + ADP  (cytosol)
   Genes: CAQ98775_1 or CAQ99213_1 or CAR00078_1

2. Phosphotransacetylase, EC 2.3.1.8
   Acetyl-CoA + Phosphate <=> Acetyl phosphate + Coenzyme A  (cytosol)
   Genes: CAQ99214_1 or CAQ99346_1

3. Acetyl-CoA synthetase, EC 6.2.1.1
   Acetate + ATP + Coenzyme A => Acetyl-CoA + AMP + Diphosphate  (cytosol)
   Genes: CAR01049_1

4. Acetaldehyde dehydrogenase (acetylating), EC 1.2.1.10
   Acetaldehyde + Coenzyme A + Nicotinamide adenine dinucleotide <=> Acetyl-CoA + H+ + Nicotinamide adenine dinucleotide - reduced  (cytosol)
   Genes: CAQ97226_1 or CAQ98118_1

5. Acetaldehyde dehydrogenase
   Acetyl-CoA + 2 H+ + 2 Nicotinamide adenine dinucleotide - reduced => Coenzyme A + Ethanol + 2 Nicotinamide adenine dinucleotide  (cytosol)
   Genes: CAQ98118_1

6. Alcohol dehydrogenase (ethanol), EC 1.1.1.71
   Ethanol + Nicotinamide adenine dinucleotide <=> Acetaldehyde + H+ + Nicotinamide adenine dinucleotide - reduced  (cytosol)
   Genes: CAQ97231_1 or CAQ98118_1 or CAQ98339_1

7. (S)-Malate:(acceptor) oxidoreductase, EC 1.1.5.4
   Flavin adenine dinucleotide oxidized + L-Malate => Flavin adenine dinucleotide reduced + Oxaloacetate  (cytosol)
   Genes: CAQ99138_1

8. Oxaloacetate decarboxylase, EC 4.1.1.3
   H+ + Oxaloacetate => CO2 + Pyruvate  (cytosol)
   Genes: CAQ98776_1

9. D-lactate dehydrogenase, EC 1.1.1.28
   D-Lactate + Nicotinamide adenine dinucleotide <=> H+ + Nicotinamide adenine dinucleotide - reduced + Pyruvate  (cytosol)
   Genes: CAQ98239_1 or CAQ99056_1

10. Pyruvate formate lyase, EC 2.3.1.54
   Coenzyme A + Pyruvate => Acetyl-CoA + Formate  (cytosol)
   Genes: CAR00077_1 or (CAQ97806_1 and CAQ97807_1) or (CAQ97806_1 and CAQ99531_1) or (CAQ97806_1 and CAR00077_1) or (CAR00930_1 and CAR00931_1) or (CAQ97806_1 and CAQ97807_1 and CAQ99531_1) or (CAQ97806_1 and CAQ99531_1 and CAR00077_1)

11. Pyruvate flavodoxin oxidoreductase, EC 1.2.7.-, 1.2.7.1
   Coenzyme A + H+ + Pyruvate + Flavodoxin (oxidized) - obsolete => Acetyl-CoA + CO2 + Flavodoxin (reduced) - obsolete  (cytosol)
   Genes: (CAQ97531_1 and CAQ98236_1) or (CAQ98236_1 and CAQ99829_1) or (CAQ99060_1 and CAQ99832_1) or (CAQ99060_1 and CAR01183_1)

12. Pyruvate synthase
   Coenzyme A + 2 Flavodoxin semi oxidized + Pyruvate => Acetyl-CoA + CO2 + 2 Flavodoxin reduced + H+  (cytosol)
   Genes: (CAQ97531_1 and CAQ98236_1) or (CAQ98236_1 and CAQ99829_1)

Genes: CAQ97226_1, CAQ98118_1, CAQ98775_1, CAQ99213_1, CAR00078_1, CAR01049_1, CAQ97231_1, CAQ98339_1, CAQ99138_1, CAQ98239_1, CAQ99056_1, CAQ98776_1, CAR00077_1, CAQ97806_1, CAQ97807_1, CAQ99531_1, CAR00930_1, CAR00931_1, CAQ97531_1, CAQ98236_1, CAQ99829_1, CAQ99060_1, CAQ99832_1, CAR01183_1, CAQ99214_1, CAQ99346_1

Subsystem: Pyruvate metabolism